AGORA2 Staphylococcus aureus HI049C: Pentose and glucuronate interconversions
Organism: Staphylococcus aureus HI049C
3 reactions and 3 genes.

- L-arabinitol + NADP+ ⇌ L-arabinose + H+ + NADPH in the cytosol. L-arabinitol:NADP oxidoreductase (EC 1.1.1.21), encoded by SW5_RS07610 or SW5_RS12850.
- L-Ribulose 5-phosphate ⇌ L-Xylulose 5-phosphate in the cytosol. L-ribulose-5-phosphate 3-epimerase (EC 5.1.3.22, 5.-.-.-), encoded by 1157000.3.1141_38.peg.
- H2O + 2 NAD+ + UDPglucose ⇌ 3 H+ + 2 NADH + UDP-D-glucuronate in the cytosol. UDPglucoseNAD+ oxidoreductase (EC 1.1.1.22), no gene assigned.